Path2Models BMID000000140667: Carbon fixation in photosynthetic organisms
Organism: Desulfotomaculum acetoxidans (strain ATCC 49208 / DSM 771 / VKM B-1644)
17 reactions and 28 genes.
The model assigns no subsystems; reactions are grouped by the KEGG pathway of their KEGG reaction, so a group may be only a fragment of its pathway. Arrows are two-way because the pipeline did not curate directions.

1. D-fructose-1,6-bisphosphate D-glyceraldehyde-3-phosphate-lyase (glycerone-phosphate-forming) (MNXR2184_i), EC 4.1.2.13
   D-fructofuranose 1,6-bisphosphate(4-) <-> D-glyceraldehyde 3-phosphate + glycerone phosphate  (intracellular)
   Genes: Dtox_0057 or MetaCyc_GHUF_2808_MONOMER

2. D-glyceraldehyde-3-phosphate:NAD+ oxidoreductase (phosphorylating) (MNXR2549_i), EC 1.2.1.12, 1.2.1.13, 1.2.1.59
   H(+) + NADH(2-) + 3-phosphonato-D-glyceroyl phosphate(4-) <-> D-glyceraldehyde 3-phosphate + NAD(+) + phosphate  (intracellular)
   Genes: Dtox_3937 or MetaCyc_GHUF_1315_MONOMER or MetaCyc_GHUF_4033_MONOMER

3. D-glyceraldehyde-3-phosphate aldose-ketose-isomerase (MNXR5115_i), EC 5.3.1.1
   glycerone phosphate <-> D-glyceraldehyde 3-phosphate  (intracellular)
   Genes: Dtox_3935 or MetaCyc_GHUF_4031_MONOMER

4. Sedoheptulose-7-phosphate:D-glyceraldehyde-3-phosphate glycolaldehyde transferase (MNXR56324_i), EC 2.2.1.1
   sedoheptulose 7-phosphate(2-) + D-glyceraldehyde 3-phosphate <-> D-xylulose 5-phosphate(2-) + D-ribose 5-phosphate  (intracellular)
   Genes: Dtox_3967 or Dtox_3968 or MetaCyc_GHUF_2125_MONOMER or MetaCyc_GHUF_4063_MONOMER or MetaCyc_GHUF_4064_MONOMER

5. D-ribose-5-phosphate aldose-ketose-isomerase (MNXR55894_i), EC 5.3.1.20, 5.3.1.6
   D-ribulose 5-phosphate(2-) <-> D-ribose 5-phosphate  (intracellular)
   Genes: Dtox_4178 or MetaCyc_GHUF_4273_MONOMER

6. D-Ribulose-5-phosphate 3-epimerase (MNXR4653_i), EC 5.1.3.1
   D-xylulose 5-phosphate(2-) <-> D-ribulose 5-phosphate(2-)  (intracellular)
   Genes: Dtox_2302 or MetaCyc_GHUF_2367_MONOMER

7. ATP:D-ribulose-5-phosphate 1-phosphotransferase (MNXR8268_i), EC 2.7.1.19
   H(+) + D-ribulose 1,5-bisphosphate(4-) + ADP <-> D-ribulose 5-phosphate(2-) + ATP  (intracellular)
   Genes: MetaCyc_GHUF_3237_MONOMER

8. D-Fructose 6-phosphate:D-glyceraldehyde-3-phosphate glycolaldehyde transferase (MNXR35646_i), EC 2.2.1.1
   D-xylulose 5-phosphate(2-) + D-erythrose 4-phosphate(2-) <-> D-glyceraldehyde 3-phosphate + beta-D-fructofuranose 6-phosphate(2-)  (intracellular)
   Genes: Dtox_3967 or Dtox_3968 or MetaCyc_GHUF_2125_MONOMER or MetaCyc_GHUF_4063_MONOMER or MetaCyc_GHUF_4064_MONOMER

9. D-glyceraldehyde-3-phosphate:NADP+ oxidoreductase (phosphorylating) (MNXR2550_i), EC 1.2.1.13, 1.2.1.59
   H(+) + 3-phosphonato-D-glyceroyl phosphate(4-) + NADPH <-> NADP(+) + D-glyceraldehyde 3-phosphate + phosphate  (intracellular)
   Genes: Dtox_3937

10. D-Xylulose 5-phosphate D-glyceraldehyde-3-phosphate-lyase (adding phosphate; acetyl-phosphate-forming) (MNXR5894_i), EC 4.1.2.22, 4.1.2.9
   H2O + acetyl phosphate(2-) + D-glyceraldehyde 3-phosphate <-> D-xylulose 5-phosphate(2-) + phosphate  (intracellular)

11. D-Fructose-1,6-bisphosphate 1-phosphohydrolase (MNXR39683_i), EC 3.1.3.11
   H2O + D-fructofuranose 1,6-bisphosphate(4-) <-> beta-D-fructofuranose 6-phosphate(2-) + phosphate  (intracellular)
   Genes: Dtox_1793 or Dtox_0814 or Dtox_2143 or MetaCyc_GHUF_1846_MONOMER

12. (S)-malate:NAD+ oxidoreductase (MNXR3464_i), EC 1.1.1.299, 1.1.1.37, 1.1.1.38
   H(+) + NADH(2-) + oxaloacetate <-> NAD(+) + (S)-malate  (intracellular)

13. Sedoheptulose 1,7-bisphosphate D-glyceraldehyde-3-phosphate-lyase (MNXR2186_i), EC 4.1.2.-, 4.1.2.13
   D-erythrose 4-phosphate(2-) + glycerone phosphate <-> sedoheptulose 1,7-bisphosphate(4-)  (intracellular)
   Genes: Dtox_0057

14. ATP:3-phospho-D-glycerate 1-phosphotransferase (MNXR4189_i), EC 2.7.2.3
   3-phosphonato-D-glyceroyl phosphate(4-) + ADP <-> 3-phospho-D-glycerate + ATP  (intracellular)
   Genes: Dtox_3936 or MetaCyc_GHUF_4032_MONOMER

15. L-Aspartate:2-oxoglutarate aminotransferase (MNXR32641_i), EC 2.6.1.1
   oxaloacetate + L-glutamate <-> 2-oxoglutarate + L-aspartate(1-)  (intracellular)
   Genes: Dtox_1313 or Dtox_2321 or MetaCyc_GHUF_1342_MONOMER

16. L-Alanine:2-oxoglutarate aminotransferase (MNXR32635_i), EC 2.6.1.2
   pyruvate + L-glutamate <-> 2-oxoglutarate + L-alanine zwitterion  (intracellular)
   Genes: Dtox_1313 or Dtox_2321

17. ATP:pyruvate,phosphate phosphotransferase (MNXR4389_i), EC 2.7.9.1
   pyruvate + ATP + phosphate <-> H(+) + diphosphate(3-) + AMP + phosphoenolpyruvate  (intracellular)
   Genes: Dtox_3044 or MetaCyc_GHUF_3119_MONOMER

Genes: Dtox_0057, MetaCyc_GHUF_2808_MONOMER, Dtox_3937, MetaCyc_GHUF_1315_MONOMER, MetaCyc_GHUF_4033_MONOMER, Dtox_3935, MetaCyc_GHUF_4031_MONOMER, Dtox_1793, Dtox_0814, Dtox_2143, MetaCyc_GHUF_1846_MONOMER, Dtox_3936, MetaCyc_GHUF_4032_MONOMER, Dtox_3967, Dtox_3968, MetaCyc_GHUF_2125_MONOMER, MetaCyc_GHUF_4063_MONOMER, MetaCyc_GHUF_4064_MONOMER, Dtox_4178, MetaCyc_GHUF_4273_MONOMER, Dtox_2302, MetaCyc_GHUF_2367_MONOMER, Dtox_1313, Dtox_2321, MetaCyc_GHUF_1342_MONOMER, Dtox_3044, MetaCyc_GHUF_3119_MONOMER, MetaCyc_GHUF_3237_MONOMER